Cyanoamino acid metabolism in Nocardia cyriacigeorgica (strain GUH-2)
Subsystem of Path2Models BMID000000141036, a genome-scale metabolic model of Nocardia cyriacigeorgica (strain GUH-2). It holds 10 reactions and 7 genes.
The model assigns no subsystems; reactions are grouped by the KEGG pathway of their KEGG reaction, so a group may be only a fragment of its pathway. Arrows are two-way because the pipeline did not curate directions.

reaction | equation | compartment | EC | gene rule | PMID
MNXR2619_i: 5,10-Methylenetetrahydrofolate:glycine hydroxymethyltransferase | (6R)-5,10-methylenetetrahydrofolate + H2O + glycine ⇌ L-serine + (6S)-5,6,7,8-tetrahydrofolate | intracellular | 2.1.2.1 | NOCYR_4589 or NOCYR_1810 | -
MNXR41383_i: (5-Glutamyl)-peptide:amino-acid 5-glutamyltransferase | H2O + gamma-Glutamyl-beta-cyanoalanine ⇌ H(+) + 3-cyano-L-alaninate + L-glutamate | intracellular | 2.3.2.2 | NOCYR_3483 | -
MNXR59575_i: gamma-Glutamyl-beta-aminopropiononitrile amidohydrolase | H2O + gamma-glutamyl-beta-aminopropiononitrile ⇌ β-aminopropionitrile + L-glutamate | intracellular | 2.3.2.2 | NOCYR_3483 | -
MNXR22682_i: RXN-5341.c | H2O + linamarin ⇌ beta-D-glucose + 2-hydroxy-2-methylpropanenitrile | intracellular | 3.2.1.21 | NOCYR_2713 or NOCYR_2810 | -
MNXR23958_i: RXN-9674.c | beta-D-glucose + (2R)-2-hydroxy-2-methylbutanenitrile ⇌ lotaustralin + H2O | intracellular | 3.2.1.21 | NOCYR_2713 or NOCYR_2810 | -
MNXR12066_i: RXN-9588.c | H2O + dhurrin ⇌ beta-D-glucose + (S)-4-hydroxymandelonitrile | intracellular | 3.2.1.-, 3.2.1.21 | NOCYR_2713 or NOCYR_2810 | -
MNXR8496_i: amygdalin beta-glucosidase | H2O + (R)-amygdalin ⇌ (R)-prunasin + D-glucopyranose | intracellular | 3.2.1.117, 3.2.1.21 | NOCYR_2713 or NOCYR_2810 | -
MNXR8497_i: (R)-Prunasin beta-D-glucohydrolase | H2O + (R)-prunasin ⇌ mandelonitrile + D-glucopyranose | intracellular | 3.2.1.118, 3.2.1.21 | NOCYR_2713 or NOCYR_2810 | -
MNXR844_i: L-aspartate:ammonia ligase (AMP-forming) | H(+) + diphosphate(3-) + AMP + L-asparagine zwitterion ⇌ NH4(+) + ATP + L-aspartate(1-) | intracellular | 6.3.1.1, 6.3.5.4 | NOCYR_0377 or NOCYR_1821 | -
MNXR842_i: L-Asparagine amidohydrolase | NH4(+) + L-aspartate(1-) ⇌ L-asparagine zwitterion + H2O | intracellular | 3.5.1.1, 3.5.1.38, 3.5.5.4 | NOCYR_0377 or NOCYR_1821 | -

Genes: NOCYR_4589, NOCYR_1810, NOCYR_3483, NOCYR_2713, NOCYR_2810, NOCYR_0377, NOCYR_1821